AGORA2 Escherichia coli KTE140: N-glycan degradation
Organism: Escherichia coli KTE140
8 reactions and 7 genes.

reaction | equation | compartment | EC | gene rule | PMID
CMP-N-acetylneuraminate:alpha-N-acetylneuraminyl-2,3-beta-D-galactoside alpha-2,8-N-acetylneuraminyltransferase | CMP-N-acetyl-beta-neuraminate(2-) + alpha-N-acetylneuraminosyl-(2->3)-beta-D-galactosyl-(1->4)-beta-D-glucosylceramide(1-) ⇌ CMP + GD3 + proton | cytosol | - | A1YQ_RS18955 | -
CMP-N-acetylneuraminate:alpha-N-acetylneuraminyl-2,3-beta-D-galactoside alpha-2,8-N-acetylneuraminyltransferase | alpha-N-Acetylneuraminyl-2,3-beta-D-galactosyl-R + CMP-N-acetyl-beta-neuraminate(2-) ⇌ alpha-N-Acetylneuraminyl-2,8-alpha-N-acetylneuraminyl-2,3-beta-D- galactosyl-R + CMP + proton | cytosol | - | A1YQ_RS18955 | -
Acylneuraminyl hydrolase | N-acetylneuraminate + GT1b ⇌ GQ1 + Water | cytosol | - | WP_000871518.1 | -
Acylneuraminyl hydrolase | N-acetylneuraminate + D-galactosyl-N-acylsphingosine + proton ⇌ N-Acetylneuraminyl-Galactosylceramide + Water | cytosol | - | WP_000871518.1 | -
beta-L-galactose-1-phosphate phosphohydrolase | D-galactopyranose 1-phosphate + Water ⇌ L-Galactose + hydrogenphosphate | cytosol | - | WP_001309561.1 | -
Dolichyl-beta-D-mannosyl-phosphate dolichylphosphohydrolase | Dolichyl phosphate D-mannose, human liver homolog + 10 Water ⇌ dolichyl phosphate(2-) + 10 proton + 10 D-Mannose | cytosol | - | WP_001306594.1 | -
D-Galactosyl-N-acetyl-D-galactosaminyl-(N-acetylneuraminyl)-D- galactosyl-D-glucosylceramide galactohydrolase | ganglioside GM1 + Water ⇌ N-Acetyl-D-galactosaminyl-1,4-beta-N-acetylneuraminyl-2,3-alpha-D- galactosyl-1,4-beta-D-glucosylceramide + D-Galactose | cytosol | - | A1YQ_RS19305 | -
UDP-alpha-D-galactose:D-galactosyl-(1->4)-beta-D-glucosyl-R 3-beta-galactosyltransferase | D-Galactosyl-1,4-beta-D-glucosyl-R + UDP-D-galactose(2-) ⇌ D-Galactosyl-1,3-beta-D-galactosyl-1,4-beta-D-glucosyl-R + proton + UDP | cytosol | - | WP_000139685.1 or A1YQ_RS20100 | -